Purine and Pyrimidine Biosynthesis in an organism or community that the file does not name
Subsystem of B_animalis_subsp_lactis_BL_04 (behzadk/ParaGEM), a genome-scale metabolic model of an organism or community that the file does not name. It holds 23 reactions and 24 genes.
The model file names no subsystems; reactions are grouped by the subsystem or pathway that their identifiers have in BiGG, VMH, KEGG or MetaCyc, so a group may be only a fragment of its pathway.

- L-Aspartate + GTP + IMP => N6-(1,2-Dicarboxyethyl)-AMP + GDP + 2 H+ + Phosphate in the cytosol. Adenylosuccinate synthase (EC 6.3.4.4), encoded by ACS45523_1.
- N6-(1,2-Dicarboxyethyl)-AMP <=> AMP + Fumarate in the cytosol. Adenylsuccinate lyase (EC 4.3.2.2), encoded by ACS46017_1.
- (S)-2-[5-Amino-1-(5-phospho-D-ribosyl)imidazole-4-carboxamido]succinate <=> 5-Amino-1-(5-Phospho-D-ribosyl)imidazole-4-carboxamide + Fumarate in the cytosol. Adenylosuccinate lyase (EC 4.3.2.2), encoded by ACS46017_1.
- 10-Formyltetrahydrofolate + 5-Amino-1-(5-Phospho-D-ribosyl)imidazole-4-carboxamide <=> 5-Formamido-1-(5-phospho-D-ribosyl)imidazole-4-carboxamide + 5,6,7,8-Tetrahydrofolate in the cytosol. Phosphoribosylaminoimidazolecarboxamide formyltransferase (EC 2.1.2.3), encoded by ACS46181_1.
- H2O + IMP <=> 5-Formamido-1-(5-phospho-D-ribosyl)imidazole-4-carboxamide in the cytosol. IMP cyclohydrolase (EC 3.5.4.10), encoded by ACS46181_1.
- 5-amino-1-(5-phospho-D-ribosyl)imidazole + ATP + Bicarbonate => 5-phosphoribosyl-5-carboxyaminoimidazole + ADP + H+ + Phosphate in the cytosol. Phosphoribosylaminoimidazole carboxylase (EC 6.3.4.18), encoded by ACS45964_1.
- 5-amino-1-(5-phospho-D-ribosyl)imidazole-4-carboxylate <=> 5-phosphoribosyl-5-carboxyaminoimidazole in the cytosol. Phosphoribosylaminoimidazole carboxylase (mutase rxn) (EC 5.4.99.18), encoded by ACS45963_1.
- L-Aspartate + Carbamoyl phosphate => N-Carbamoyl-L-aspartate + H+ + Phosphate in the cytosol. Aspartate carbamoyltransferase (EC 2.1.3.2), encoded by ACS46241_1 and ACS46242_1.
- (S)-Dihydroorotate + H2O <=> N-Carbamoyl-L-aspartate + H+ in the cytosol. Dihydroorotase (EC 3.5.2.3), encoded by ACS46240_1.
- ATP + L-Glutamine + H2O + UTP => ADP + CTP + L-Glutamate + 2 H+ + Phosphate in the cytosol. CTP synthase (glutamine) (EC 6.3.4.2), encoded by ACS46283_1.
- (S)-Dihydroorotate + Ubiquinone-8 => Orotate + Ubiquinol-8 in the cytosol. Dihydoorotic acid dehydrogenase (quinone8), encoded by ACS46704_1.
- Orotidine 5'-phosphate + Diphosphate <=> Orotate + 5-Phospho-alpha-D-ribose 1-diphosphate in the cytosol. Orotate phosphoribosyltransferase (EC 2.4.2.10), encoded by ACS46236_1.
- L-Glutamine + H2O + 5-Phospho-alpha-D-ribose 1-diphosphate => L-Glutamate + Diphosphate + 5-Phospho-beta-D-ribosylamine in the cytosol. Glutamine phosphoribosyldiphosphate amidotransferase (EC 2.4.2.14), encoded by ACS45970_1 or ACS46577_1.
- ATP + Glycine + 5-Phospho-beta-D-ribosylamine <=> ADP + N1-(5-Phospho-D-ribosyl)glycinamide + H+ + Phosphate in the cytosol. Phosphoribosylglycinamide synthase (EC 6.3.4.13), encoded by ACS45968_1.
- ATP + Formate + N1-(5-Phospho-D-ribosyl)glycinamide => ADP + N2-Formyl-N1-(5-phospho-D-ribosyl)glycinamide + H+ + Phosphate in the cytosol. GAR transformylase-T (EC 2.1.2.-), encoded by ACS45986_1.
- ATP + N2-Formyl-N1-(5-phospho-D-ribosyl)glycinamide + L-Glutamine + H2O => ADP + 2-(Formamido)-N1-(5-phospho-D-ribosyl)acetamidine + L-Glutamate + H+ + Phosphate in the cytosol. Phosphoribosylformylglycinamidine synthase (EC 6.3.5.3), encoded by ACS45984_1.
- (S)-Dihydroorotate + Menaquinone 8 => Menaquinol 8 + Orotate in the cytosol. Dihydroorotic acid (menaquinone-8), encoded by ACS46704_1 or (ACS46237_1 and ACS46238_1).
- (S)-Dihydroorotate + O2 => Hydrogen peroxide + Orotate in the cytosol. Dihydoorotic acid dehydrogenase  irreversible (EC 1.3.99.11), encoded by ACS46704_1.
- H2O + IMP + NAD+ => H+ + NADH + Xanthosine 5'-phosphate in the cytosol. IMP dehydrogenase (EC 1.1.1.205), encoded by ACS46137_1.
- ATP + Ammonium + Xanthosine 5'-phosphate => AMP + GMP + 2 H+ + Diphosphate in the cytosol. GMP synthase (EC 6.3.5.2), encoded by ACS45665_1.
- ATP + L-Glutamine + H2O + Xanthosine 5'-phosphate => AMP + L-Glutamate + GMP + 2 H+ + Diphosphate in the cytosol. GMP synthase (EC 6.3.5.2), encoded by ACS45665_1 or ACS46331_1.
- H+ + Orotidine 5'-phosphate => CO2 + UMP in the cytosol. Orotidine-5'-phosphate decarboxylase (EC 4.1.1.23), encoded by ACS46000_1 or ACS46239_1.
- 5-amino-1-(5-phospho-D-ribosyl)imidazole-4-carboxylate + L-Aspartate + ATP => (S)-2-[5-Amino-1-(5-phospho-D-ribosyl)imidazole-4-carboxamido]succinate + ADP + H+ + Phosphate in the cytosol. Phosphoribosylaminoimidazolesuccinocarboxamide synthase (EC 6.3.2.6), encoded by ACS45985_1.

Genes: ACS46017_1, ACS45523_1, ACS46181_1, ACS45964_1, ACS45963_1, ACS46241_1, ACS46242_1, ACS46283_1, ACS46704_1, ACS46237_1, ACS46238_1, ACS46240_1, ACS45986_1, ACS45970_1, ACS46577_1, ACS45665_1, ACS46331_1, ACS46137_1, ACS46000_1, ACS46239_1, ACS46236_1, ACS45968_1, ACS45985_1, ACS45984_1